ec042 (PaulineGHG/aucomana): 5-methoxy-6-methylbenzimidazolyl adenosylcobamide biosynthesis from adenosylcobinamide-GDP
Organism: an organism or community that the file does not name
3 reactions and 5 genes.

1. Nicotinate-nucleotide--dimethylbenzimidazole phosphoribosyltransferase (RXN-19301)
   β-nicotinate D-ribonucleotide + 5-methoxy-6-methylbenzimidazole → 5-methoxy-6-methylbenzimidazole ribotide phosphate + nicotinate + H+  (cytosol)
   Genes: (EC042_2229) or (EC042_1191) or (EC042_1190)

2. cobalamin synthase (RXN-19305)
   adenosylcobinamide-GDP + 5-methoxy-6-methylbenzimidazole ribotide phosphate → Coα-[α-(5-methoxy-6-methylbenzimidazolyl)]-Coβ-adenosylcobamide 5'-phosphate + GMP + H+  (cytosol)
   Genes: EC042_2230

3. alpha-ribazole phosphatase (RXN-19322)
   Coα-[α-(5-methoxy-6-methylbenzimidazolyl)]-Coβ-adenosylcobamide 5'-phosphate + H2O → Coα-[α-(5-methoxy-6-methyl-benzimidazolyl)]-Coβ-adenosylcobamide + phosphate  (cytosol)
   Genes: EC042_0673

Genes: EC042_2229, EC042_1191, EC042_1190, EC042_2230, EC042_0673